output_orthofinder_from_UTI89 (PaulineGHG/aucomana): 3-methylbutanol biosynthesis (engineered)
Organism: an organism or community that the file does not name
4 reactions and 5 genes.

reaction | equation | compartment | EC | gene rule | PMID
2-isopropylmalate synthase | 3-methyl-2-oxobutanoate + H2O + acetyl-CoA -> H+ + (2S)-2-isopropylmalate + CoA | cytosol | - | SF0069 | -
3-isopropylmalate dehydratase | 2-isopropylmaleate + H2O <-> (2S)-2-isopropylmalate | cytosol | - | (SF0066) or (SF0067) | -
3-isopropylmalate dehydrogenase | (2R,3S)-3-isopropylmalate + NAD+ -> (2S)-2-isopropyl-3-oxosuccinate + NADH + H+ | cytosol | - | (SF2808) or (SF0068) | -
3-isopropylmalate dehydratase | (2R,3S)-3-isopropylmalate <-> 2-isopropylmaleate + H2O | cytosol | - | (SF0066) or (SF0067) | -